Oxidative Phosphorylation in Staphylococcus aureus subsp. aureus N315
Subsystem of Becker2005 - Genome-scale metabolic network of Staphylococcus aureus (iSB619) (MetExplore/tool-SBML2MetexploreJsonGraph), a genome-scale metabolic model of Staphylococcus aureus subsp. aureus N315. It holds 16 reactions and 32 genes.
The model file names no subsystems; reactions are grouped by the subsystem or pathway that their identifiers have in BiGG, VMH, KEGG or MetaCyc, so a group may be only a fragment of its pathway.

- ADP [cytosol] + 4 H+ [extraorganism] + Phosphate [cytosol] ⇌ ATP [cytosol] + H2O [cytosol] + 3 H+ [cytosol]. ATP synthase (four protons for one ATP) (EC 3.6.3.14), encoded by SA1909 and SA1904 and SA1908 and SA1905 and SA1906 and SA1912 and SA1910 and SA1911 and SA1907.
- 2 H+ [cytosol] + 0.5 O2 [cytosol] + Ubiquinol-8 [cytosol] → H2O [cytosol] + 2 H+ [extraorganism] + Ubiquinone-8 [cytosol]. cytochrome oxidase bd (ubiquinol-8: 2 protons), encoded by SA0913 and SA0910 and SA0911 and SA0937 and SA0912 and SA0938.
- Glycerol 3-phosphate + Ubiquinone-8 → Dihydroxyacetone phosphate + Ubiquinol-8 in the cytosol. glycerol-3-phosphate dehydrogenase (ubiquinone-8), encoded by SA1142.
- 2-Demethylmenaquinone 8 + Glycerol 3-phosphate → 2-Demethylmenaquinol 8 + Dihydroxyacetone phosphate in the cytosol. glycerol-3-phosphate dehydrogenase (demethylmenaquinone-8) (EC 1.1.99.5), encoded by SA1142.
- H+ + NADH + Ubiquinone-8 → NAD+ + Ubiquinol-8 in the cytosol. NADH dehydrogenase (ubiquinone-8 ), encoded by SA0813 and SA1598 and SA0799 and SA0802 and SA0411 and SA0578.
- 2-Demethylmenaquinone 8 [cytosol] + 3.8 H+ [cytosol] + NADH [cytosol] → 2-Demethylmenaquinol 8 [cytosol] + 2.8 H+ [extraorganism] + NAD+ [cytosol]. NADH dehydrogenase (demethylmenaquinone-8 & 2.8 protons) (EC 1.6.5.3), encoded by SA0813 and SA1598 and SA0799 and SA0802 and SA0411 and SA0578.
- 2-Demethylmenaquinone 8 + H+ + NADH → 2-Demethylmenaquinol 8 + NAD+ in the cytosol. NADH dehydrogenase (demethylmenaquinone-8 & 0 protons), encoded by SA0813 and SA1598 and SA0799 and SA0802 and SA0411 and SA0578.
- NAD+ + NADPH → NADH + NADP+ in the cytosol. NAD transhydrogenase (EC 1.6.1.1, 1.6.1.2, 1.6.1.3), no gene assigned.
- 2 H+ [cytosol] + Nitrate [cytosol] + Ubiquinol-8 [cytosol] → H2O [cytosol] + 2 H+ [extraorganism] + Nitrite [cytosol] + Ubiquinone-8 [cytosol]. Nitrate reductase (Ubiquinol-8), encoded by SA2185 and SA2183 and SA2184 and SA2182.
- H2O + Pyruvate + Ubiquinone-8 → Acetate + CO2 + Ubiquinol-8 in the cytosol. pyruvate oxidase, encoded by SA2327.
- FADH2 + Ubiquinone-8 ⇌ FAD + Ubiquinol-8 in the cytosol. succinate dehyrdogenase, encoded by SA0996 and SA0995 and SA0994.
- H+ + NADPH + Oxidized thioredoxin → NADP+ + Reduced thioredoxin in the cytosol. thioredoxin reductase (NADPH) (EC 1.6.4.5, 1.8.1.9), encoded by SA2162 or SA0719.
- Glycerol 3-phosphate + Menaquinone 8 → Dihydroxyacetone phosphate + Menaquinol 8 in the cytosol. glycerol-3-phosphate dehydrogenase (menaquinone-8), encoded by SA1142.
- 2 H+ [cytosol] + Menaquinol 8 [cytosol] + Nitrate [cytosol] → H2O [cytosol] + 2 H+ [extraorganism] + Menaquinone 8 [cytosol] + Nitrite [cytosol]. Nitrate reductase (Menaquinol-8), encoded by SA2185 and SA2183 and SA2184 and SA2182.
- H+ + Menaquinone 8 + NADH → Menaquinol 8 + NAD+ in the cytosol. NADH dehydrogenase (menaquinone-8 & 0 protons), encoded by SA0813 and SA1598 and SA0799 and SA0802 and SA0411 and SA0578.
- 3 H+ [cytosol] + Menaquinone 8 [cytosol] + NADH [cytosol] → 2 H+ [extraorganism] + Menaquinol 8 [cytosol] + NAD+ [cytosol]. NADH dehydrogenase (menaquinone-8 & 2 protons) (EC 1.6.5.3), encoded by SA0813 and SA1598 and SA0799 and SA0802 and SA0411 and SA0578.